Cholesterol metabolism in Stenotrophomonas maltophilia R551 3
Subsystem of AGORA2 Stenotrophomonas maltophilia R551 3, a genome-scale metabolic model of Stenotrophomonas maltophilia R551 3, version 2.01. It holds 5 reactions and 9 genes.

1. Dimethylallyltranstransferase, EC 2.5.1.1
   Dimethylallyl diphosphate + Isopentenyl diphosphate → Geranyl diphosphate + Diphosphate  (cytosol)
   Genes: unknown gene and SMAL_RS14725 and SMAL_RS05245 and unknown gene

2. Geranyltranstransferase, EC 2.5.1.10
   Geranyl diphosphate + Isopentenyl diphosphate → Farnesyl diphosphate + Diphosphate  (cytosol)
   Genes: (unknown gene and SMAL_RS05245 and unknown gene and SMAL_RS14725) or SMAL_RS14725

3. Farnesyltranstransferase, EC 2.5.1.29
   Farnesyl diphosphate + Isopentenyl diphosphate → 2-trans,6-trans,10-trans-geranylgeranyl diphosphate(3-) + Diphosphate  (cytosol)
   Genes: SMAL_RS05245 or WP_006379719.1

4. Farnesyltranstransferase (Trans, Trans, Cis-Geranylgeranyl Diphosphate-Generating), EC 2.5.1.-
   Farnesyl diphosphate + Isopentenyl diphosphate → Diphosphate + trans,trans,cis-Geranylgeranyl diphosphate  (cytosol)
   Genes: SMAL_RS06465

5. Squalene epoxidase (nad[c])
   H+ + NADH + O2 + squalene → (S)-2,3-epoxysqualene + H2O + NAD+  (cytosol)
   Genes: WP_012509691.1 or WP_012511605.1 or WP_012510600.1 or WP_012511311.1 or WP_012509692.1